Model Exported from COBRA Toolbox (emilpaulitz/PCM): MetaCyc:L-methionine biosynthesis II
Organism: Arabidopsis thaliana
4 reactions and 3 genes.

- Homocysteine + 5-Methyltetrahydropteroyltri-L-glutamate => L-Methionine + Tetrahydropteroyltri-L-glutamate in the chloroplast. 5-Methyltetrahydropteroyltri-L-glutamate:L-homocysteine S-methyltransferase (EC 2.1.1.14), encoded by MS3.
- Adenosine 5-triphosphate + Homoserine => Adenosine 5-diphosphate + H+, proton + O-Phosphohomoserine in the chloroplast. H-Ser kinase (EC 2.7.1.39), encoded by HSK.
- Dehydroalanine => 2-Iminopropanoate in the chloroplast. R11100 (EC 4.1.99.1, 4.1.99.2, 4.3.1.17, 4.3.3.8), encoded by P25306. Evidence and GPR from Uniprot or BRENDA
- H2O, water + 2-Iminopropanoate => Ammonia + Pyruvate in the chloroplast. 2-iminopropanoate aminohydrolase (EC 3.5.99.10, 4.1.99.1, 4.1.99.2, 4.3.1.17), encoded by P25306. Evidence and GPR from Uniprot or BRENDA

Genes: MS3, HSK, P25306